Roseburia_intestinalis_L1_82_kbase_refined (hzauzqy/Exogenous-Nutrients): NAD metabolism
Organism: Roseburia intestinalis
18 reactions and 14 genes.

reaction | equation | compartment | EC | gene rule | PMID
L-aspartate oxidase | L-aspartate + Water + O2 -> Hydrogen peroxide + Ammonium + Oxaloacetate | cytosol | 1.4.3.16, 1.4.3.2 | Roseburia_intestinalis_L1-82.fna_assembly.RAST.CDS.1979 | -
L-aspartate oxidase | L-aspartate + Fumarate -> proton + Iminoaspartate + Succinate | cytosol | 1.5.99 | - | -
quinolinate synthase | Dihydroxyacetone phosphate + Iminoaspartate -> 2 Water + hydrogenphosphate + quinolinate(2-) | cytosol | 2.5.1.72 | Roseburia_intestinalis_L1-82.fna_assembly.RAST.CDS.1978 | -
Nicotinate-Nucleotide Diphosphorylase (Carboxylating) | 2 proton + 5-Phospho-alpha-D-ribose 1-diphosphate + quinolinate(2-) -> Carbon dioxide + Nicotinate D-ribonucleotide + Diphosphate | cytosol | 2.4.2.19 | Roseburia_intestinalis_L1-82.fna_assembly.RAST.CDS.1980 | -
Nicotinate-Nucleotide Adenylyltransferase | ATP + proton + Nicotinate D-ribonucleotide -> Deamino-NAD+ + Diphosphate | cytosol | 2.7.7.1, 2.7.7.18 | Roseburia_intestinalis_L1-82.fna_assembly.RAST.CDS.2016 | -
NAD synthase (nh3) | ATP + Deamino-NAD+ + Ammonium -> AMP + proton + Nicotinamide adenine dinucleotide + Diphosphate | cytosol | 6.3.1.5, 6.3.5.1 | Roseburia_intestinalis_L1-82.fna_assembly.RAST.CDS.998 | -
Nicotinate-nucleotide dimethylbenzimidazole phosphoribosyltransferase | 5,6-Dimethylbenzimidazole + Nicotinate D-ribonucleotide -> N1-(5-Phospho-alpha-D-ribosyl)-5,6-dimethylbenzimidazole + proton + Nicotinate | cytosol | 2.4.2.21 | Roseburia_intestinalis_L1-82.fna_assembly.RAST.CDS.1877 | -
nicotinic acid mononucleotide pyrophosphorylase | ATP + Water + Nicotinate + 5-Phospho-alpha-D-ribose 1-diphosphate -> ADP + Nicotinate D-ribonucleotide + hydrogenphosphate + Diphosphate | cytosol | 6.3.4.21 | Roseburia_intestinalis_L1-82.fna_assembly.RAST.CDS.1568 | -
Nicotinate D-Ribonucleotide Phosphohydrolase | Water + Nicotinate D-ribonucleotide -> Nicotinate D-ribonucleoside + hydrogenphosphate | cytosol | 3.1.3.-, 3.1.3.5 | Roseburia_intestinalis_L1-82.fna_assembly.RAST.CDS.4087 or Roseburia_intestinalis_L1-82.fna_assembly.RAST.CDS.4077 or Roseburia_intestinalis_L1-82.fna_assembly.RAST.CDS.2260 | -
nucleotide phosphatase | proton + Nicotinate + alpha-D-Ribose 1-phosphate <-> Nicotinate D-ribonucleoside + hydrogenphosphate | cytosol | 2.4.2.1 | Roseburia_intestinalis_L1-82.fna_assembly.RAST.CDS.1691 | -
Nicotinamide-D-Ribonucleotide Amidohydrolase | Water + NMN <-> Ammonium + Nicotinate D-ribonucleotide | cytosol | - | Roseburia_intestinalis_L1-82.fna_assembly.RAST.CDS.1988 | -
NAPRTase | proton + Nicotinate + 5-Phospho-alpha-D-ribose 1-diphosphate -> Nicotinate D-ribonucleotide + Diphosphate | cytosol | 2.4.2.11 | Roseburia_intestinalis_L1-82.fna_assembly.RAST.CDS.1568 | -
L-aspartate oxidase | L-aspartate + O2 -> Hydrogen peroxide + proton + Iminoaspartate | cytosol | 1.4.3.16 | Roseburia_intestinalis_L1-82.fna_assembly.RAST.CDS.1979 | -
NAD diphosphatase | Water + Nicotinamide adenine dinucleotide -> AMP + 2 proton + NMN | cytosol | 3.6.1.22, 3.6.1.9 | Roseburia_intestinalis_L1-82.fna_assembly.RAST.CDS.3087 | -
nicotinamide-nucleotide adenylyltransferase | ATP + proton + NMN -> Nicotinamide adenine dinucleotide + Diphosphate | cytosol | 2.7.7.1, 2.7.7.18 | Roseburia_intestinalis_L1-82.fna_assembly.RAST.CDS.2016 | -
NAD Kinase | ATP + Nicotinamide adenine dinucleotide -> ADP + proton + Nicotinamide adenine dinucleotide phosphate | cytosol | 2.7.1.23 | Roseburia_intestinalis_L1-82.fna_assembly.RAST.CDS.1840 | -
NAD kinase (dTTP) | dTTP + Nicotinamide adenine dinucleotide -> dTDP + proton + Nicotinamide adenine dinucleotide phosphate | cytosol | 2.7.1.23 | Roseburia_intestinalis_L1-82.fna_assembly.RAST.CDS.1840 | -
Purine-Nucleoside Phosphorylase | hydrogenphosphate + N-Ribosylnicotinamide <-> proton + Nicotinamide + alpha-D-Ribose 1-phosphate | cytosol | 2.4.2, 2.4.2.1 | Roseburia_intestinalis_L1-82.fna_assembly.RAST.CDS.1691 | -